Pathway: Biosynthesis of amino acids - Marivivens sp. JLT3646
KEGG pathway don01230
Organism: Marivivens sp. JLT3646 (Prokaryotes > Bacteria > Alphaproteobacteria > Marivivens)
Genes are placed on KEGG's reference pathway by orthology. The organism may not use every step.
Class: Pathway map

This map presents a modular architecture of the biosynthesis pathways of twenty amino acids, which may be viewed as consisting of the core part and its extensions. The core part is the KEGG module for conversion of three-carbon compounds from glyceraldehyde-3P to pyruvate, together with the pathways around serine and glycine. This KEGG module is the most conserved one in the KEGG MODULE database and is found in almost all the completely sequenced genomes. The extensions are the pathways containing the reaction modules RM001, RM033, RM032, and RM002 for biosynthesis of branched-chain amino acids (left) and basic amino acids (bottom), and the pathways for biosynthesis of histidine and aromatic amino acids (top right). It is interesting to note that the so-called essential amino acids that cannot be synthesized in human and other organisms generally appear in these extensions. Furthermore, the bottom extension of basic amino acids appears to be most divergent containing multiple pathways for lysine biosynthesis and multiple gene sets for arginine biosynthesis.

Valine/isoleucine biosynthesis, pyruvate => valine / 2-oxobutanoate => isoleucine (module M00019, complete in this genome):
Step 1: Pyruvate => (S)-2-Acetolactate. (S)-2-Acetolactate + CO2 <=> 2 Pyruvate (R00226, EC 2.2.1.6). Catalysed by acetolactate synthase I/II/III large subunit: BSK21_05260; acetolactate synthase I/III small subunit: BSK21_05255.
Step 2: (S)-2-Acetolactate <=> 3-Hydroxy-3-methyl-2-oxobutanoic acid (R05071, EC 1.1.1.86). Catalysed by ketol-acid reductoisomerase: BSK21_09780.
Step 3: 3-Hydroxy-3-methyl-2-oxobutanoic acid => (R)-2,3-Dihydroxy-3-methylbutanoate. (R)-2,3-Dihydroxy-3-methylbutanoate + NADP+ <=> 3-Hydroxy-3-methyl-2-oxobutanoic acid + NADPH + H+ (R04440, EC 1.1.1.86). Catalysed by ketol-acid reductoisomerase: BSK21_09780.
* Alternative to steps 2-3: (S)-2-Acetolactate => (R)-2,3-Dihydroxy-3-methylbutanoate. (R)-2,3-Dihydroxy-3-methylbutanoate + NADP+ <=> (S)-2-Acetolactate + NADPH + H+ (R04439, EC 1.1.1.86). Catalysed by ketol-acid reductoisomerase: BSK21_09780.
Step 4: (R)-2,3-Dihydroxy-3-methylbutanoate => 3-Methyl-2-oxobutanoic acid. (R)-2,3-Dihydroxy-3-methylbutanoate <=> 3-Methyl-2-oxobutanoic acid + H2O (R04441, EC 4.2.1.9). Catalysed by dihydroxy-acid dehydratase: BSK21_01730.
Step 5: 3-Methyl-2-oxobutanoic acid <=> L-Valine. L-Valine + 2-Oxoglutarate <=> 3-Methyl-2-oxobutanoic acid + L-Glutamate (R01214, EC 2.6.1.42). Catalysed by branched-chain amino acid aminotransferase: BSK21_13675, BSK21_14110.
Step 6: New starting compound: 2-Oxobutanoate => (S)-2-Aceto-2-hydroxybutanoate. Pyruvate + 2-Oxobutanoate <=> (S)-2-Aceto-2-hydroxybutanoate + CO2 (R08648, EC 2.2.1.6). Catalysed by acetolactate synthase I/II/III large subunit: BSK21_05260; acetolactate synthase I/III small subunit: BSK21_05255.
Step 7: (S)-2-Aceto-2-hydroxybutanoate <=> (R)-3-Hydroxy-3-methyl-2-oxopentanoate (R05069, EC 1.1.1.86). Catalysed by ketol-acid reductoisomerase: BSK21_09780.
Step 8: (R)-3-Hydroxy-3-methyl-2-oxopentanoate => (R)-2,3-Dihydroxy-3-methylpentanoate. (R)-2,3-Dihydroxy-3-methylpentanoate + NADP+ <=> (R)-3-Hydroxy-3-methyl-2-oxopentanoate + NADPH + H+ (R05068, EC 1.1.1.86). Catalysed by ketol-acid reductoisomerase: BSK21_09780.
Step 9: (R)-2,3-Dihydroxy-3-methylpentanoate => (S)-3-Methyl-2-oxopentanoic acid. (R)-2,3-Dihydroxy-3-methylpentanoate <=> (S)-3-Methyl-2-oxopentanoic acid + H2O (R05070, EC 4.2.1.9). Catalysed by dihydroxy-acid dehydratase: BSK21_01730.
Step 10: (S)-3-Methyl-2-oxopentanoic acid <=> L-Isoleucine. L-Isoleucine + 2-Oxoglutarate <=> (S)-3-Methyl-2-oxopentanoic acid + L-Glutamate (R02199, EC 2.6.1.42). Catalysed by branched-chain amino acid aminotransferase: BSK21_13675, BSK21_14110.

Lysine biosynthesis, succinyl-DAP pathway, aspartate => lysine (module M00016, complete in this genome):
Step 1: L-Aspartate => 4-Phospho-L-aspartate. ATP + L-Aspartate <=> ADP + 4-Phospho-L-aspartate (R00480, EC 2.7.2.4). Catalysed by aspartate kinase: BSK21_11720.
Step 2: 4-Phospho-L-aspartate => L-Aspartate 4-semialdehyde. L-Aspartate 4-semialdehyde + Orthophosphate + NADP+ <=> 4-Phospho-L-aspartate + NADPH + H+ (R02291, EC 1.2.1.11). Catalysed by aspartate-semialdehyde dehydrogenase: BSK21_08645, BSK21_13000.
Step 3: L-Aspartate 4-semialdehyde => (2S,4S)-4-Hydroxy-2,3,4,5-tetrahydrodipicolinate. L-Aspartate 4-semialdehyde + Pyruvate <=> (2S,4S)-4-Hydroxy-2,3,4,5-tetrahydrodipicolinate + H2O (R10147, EC 4.3.3.7). Catalysed by 4-hydroxy-tetrahydrodipicolinate synthase: BSK21_00235.
Step 4: (2S,4S)-4-Hydroxy-2,3,4,5-tetrahydrodipicolinate => 2,3,4,5-Tetrahydrodipicolinate. 2,3,4,5-Tetrahydrodipicolinate + NAD+ + H2O <=> (2S,4S)-4-Hydroxy-2,3,4,5-tetrahydrodipicolinate + NADH + H+ (R04198, EC 1.17.1.8). Catalysed by 4-hydroxy-tetrahydrodipicolinate reductase: BSK21_00105. Alternatively: 2,3,4,5-Tetrahydrodipicolinate + NADP+ + H2O <=> (2S,4S)-4-Hydroxy-2,3,4,5-tetrahydrodipicolinate + NADPH + H+ (R04199, EC 1.17.1.8). Catalysed by 4-hydroxy-tetrahydrodipicolinate reductase: BSK21_00105.
Step 5: 2,3,4,5-Tetrahydrodipicolinate => N-Succinyl-2-L-amino-6-oxoheptanedioate. Succinyl-CoA + 2,3,4,5-Tetrahydrodipicolinate + H2O <=> CoA + N-Succinyl-2-L-amino-6-oxoheptanedioate (R04365, EC 2.3.1.117). Catalysed by 2,3,4,5-tetrahydropyridine-2,6-dicarboxylate N-succinyltransferase: BSK21_13105.
Step 6: N-Succinyl-2-L-amino-6-oxoheptanedioate => N-Succinyl-LL-2,6-diaminoheptanedioate. N-Succinyl-LL-2,6-diaminoheptanedioate + 2-Oxoglutarate <=> N-Succinyl-2-L-amino-6-oxoheptanedioate + L-Glutamate (R04475, EC 2.6.1.17). Catalysed by acetylornithine/N-succinyldiaminopimelate aminotransferase: BSK21_11980.
Step 7: N-Succinyl-LL-2,6-diaminoheptanedioate => LL-2,6-Diaminoheptanedioate. N-Succinyl-LL-2,6-diaminoheptanedioate + H2O <=> Succinate + LL-2,6-Diaminoheptanedioate (R02734, EC 3.5.1.18). Catalysed by succinyl-diaminopimelate desuccinylase: BSK21_13085.
Step 8: LL-2,6-Diaminoheptanedioate <=> meso-2,6-Diaminoheptanedioate (R02735, EC 5.1.1.7). Catalysed by diaminopimelate epimerase: BSK21_13560.
Step 9: meso-2,6-Diaminoheptanedioate => L-Lysine. meso-2,6-Diaminoheptanedioate <=> L-Lysine + CO2 (R00451, EC 4.1.1.20). Catalysed by diaminopimelate decarboxylase: BSK21_01990.

Shikimate pathway, phosphoenolpyruvate + erythrose-4P => chorismate (module M00022, complete in this genome):
Step 1: Phosphoenolpyruvate + D-Erythrose 4-phosphate => 2-Dehydro-3-deoxy-D-arabino-heptonate 7-phosphate. Phosphoenolpyruvate + D-Erythrose 4-phosphate + H2O <=> 2-Dehydro-3-deoxy-D-arabino-heptonate 7-phosphate + Orthophosphate (R01826, EC 2.5.1.54). Catalysed by 3-deoxy-7-phosphoheptulonate synthase: BSK21_06515.
Step 2: 2-Dehydro-3-deoxy-D-arabino-heptonate 7-phosphate => 3-Dehydroquinate. 2-Dehydro-3-deoxy-D-arabino-heptonate 7-phosphate <=> 3-Dehydroquinate + Orthophosphate (R03083, EC 4.2.3.4). Catalysed by 3-dehydroquinate synthase: BSK21_07260.
Step 3: 3-Dehydroquinate => 3-Dehydroshikimate. 3-Dehydroquinate <=> 3-Dehydroshikimate + H2O (R03084, EC 4.2.1.10). Catalysed by 3-dehydroquinate dehydratase II: BSK21_12520.
Step 4: 3-Dehydroshikimate => Shikimate. Shikimate + NADP+ <=> 3-Dehydroshikimate + NADPH + H+ (R02413, EC 1.1.1.25). Catalysed by shikimate dehydrogenase: BSK21_14195.
Step 5: Shikimate => Shikimate 3-phosphate. ATP + Shikimate <=> ADP + Shikimate 3-phosphate (R02412, EC 2.7.1.71). Catalysed by shikimate kinase: BSK21_07265.
Step 6: Shikimate 3-phosphate => 5-O-(1-Carboxyvinyl)-3-phosphoshikimate. Phosphoenolpyruvate + Shikimate 3-phosphate <=> Orthophosphate + 5-O-(1-Carboxyvinyl)-3-phosphoshikimate (R03460, EC 2.5.1.19). Catalysed by 3-phosphoshikimate 1-carboxyvinyltransferase: BSK21_00860.
Step 7: 5-O-(1-Carboxyvinyl)-3-phosphoshikimate => Chorismate. 5-O-(1-Carboxyvinyl)-3-phosphoshikimate <=> Chorismate + Orthophosphate (R01714, EC 4.2.3.5). Catalysed by chorismate synthase: BSK21_13615.

Tryptophan biosynthesis, chorismate => tryptophan (module M00023, complete in this genome):
Step 1: Chorismate => Anthranilate. Chorismate + Ammonia <=> Anthranilate + Pyruvate + H2O (R00985, EC 4.1.3.27). Catalysed by anthranilate synthase component I: BSK21_07445; anthranilate synthase component II: BSK21_07465. Alternatively: Chorismate + L-Glutamine <=> Anthranilate + Pyruvate + L-Glutamate (R00986, EC 4.1.3.27). Catalysed by anthranilate synthase component I: BSK21_07445; anthranilate synthase component II: BSK21_07465.
Step 2: Anthranilate => N-(5-Phospho-D-ribosyl)anthranilate. N-(5-Phospho-D-ribosyl)anthranilate + Diphosphate <=> Anthranilate + 5-Phospho-alpha-D-ribose 1-diphosphate (R01073, EC 2.4.2.18). Catalysed by anthranilate phosphoribosyltransferase: BSK21_07470.
Step 3: N-(5-Phospho-D-ribosyl)anthranilate <=> 1-(2-Carboxyphenylamino)-1-deoxy-D-ribulose 5-phosphate (R03509, EC 5.3.1.24). Catalysed by phosphoribosylanthranilate isomerase: BSK21_00825.
Step 4: 1-(2-Carboxyphenylamino)-1-deoxy-D-ribulose 5-phosphate => Indoleglycerol phosphate. 1-(2-Carboxyphenylamino)-1-deoxy-D-ribulose 5-phosphate <=> Indoleglycerol phosphate + CO2 + H2O (R03508, EC 4.1.1.48). Catalysed by indole-3-glycerol phosphate synthase: BSK21_07475.
Step 5: Indoleglycerol phosphate => L-Tryptophan. L-Serine + Indoleglycerol phosphate <=> L-Tryptophan + D-Glyceraldehyde 3-phosphate + H2O (R02722, EC 4.2.1.20). Catalysed by tryptophan synthase alpha chain: BSK21_01740; tryptophan synthase beta chain: BSK21_00820.

Ornithine biosynthesis, glutamate => ornithine (module M00028, complete in this genome):
Step 1: L-Glutamate => N-Acetyl-L-glutamate. Acetyl-CoA + L-Glutamate <=> CoA + N-Acetyl-L-glutamate (R00259, EC 2.3.1.1). Catalysed by glutamate N-acetyltransferase / amino-acid N-acetyltransferase: BSK21_13970; N-acetylglutamate synthase: BSK21_12785.
Step 2: N-Acetyl-L-glutamate => N-Acetyl-L-glutamate 5-phosphate. ATP + N-Acetyl-L-glutamate <=> ADP + N-Acetyl-L-glutamate 5-phosphate (R02649, EC 2.7.2.8). Catalysed by acetylglutamate kinase: BSK21_01405.
Step 3: N-Acetyl-L-glutamate 5-phosphate => N-Acetyl-L-glutamate 5-semialdehyde. N-Acetyl-L-glutamate 5-semialdehyde + Orthophosphate + NADP+ <=> N-Acetyl-L-glutamate 5-phosphate + NADPH + H+ (R03443, EC 1.2.1.38). Catalysed by N-acetyl-gamma-glutamyl-phosphate reductase: BSK21_07545.
Step 4: N-Acetyl-L-glutamate 5-semialdehyde => N-Acetylornithine. N-Acetylornithine + 2-Oxoglutarate <=> N-Acetyl-L-glutamate 5-semialdehyde + L-Glutamate (R02283, EC 2.6.1.11). Catalysed by acetylornithine/N-succinyldiaminopimelate aminotransferase: BSK21_11980.
Step 5: N-Acetylornithine => L-Ornithine. N-Acetylornithine + H2O <=> Acetate + L-Ornithine (R00669, EC 3.5.1.16). Catalysed by acetylornithine deacetylase: BSK21_02280, BSK21_05960. Alternatively: N-Acetylornithine + L-Glutamate <=> L-Ornithine + N-Acetyl-L-glutamate (R02282, EC 2.3.1.35). Catalysed by glutamate N-acetyltransferase / amino-acid N-acetyltransferase: BSK21_13970.

Glycolysis, core module involving three-carbon compounds (module M00002, complete in this genome):
Step 1: Glycerone phosphate <=> D-Glyceraldehyde 3-phosphate. D-Glyceraldehyde 3-phosphate <=> Glycerone phosphate (R01015, EC 5.3.1.1). Catalysed by triosephosphate isomerase (TIM): BSK21_05555.
Step 2: D-Glyceraldehyde 3-phosphate <=> 3-Phospho-D-glyceroyl phosphate. D-Glyceraldehyde 3-phosphate + Orthophosphate + NAD+ <=> 3-Phospho-D-glyceroyl phosphate + NADH + H+ (R01061, EC 1.2.1.12). Catalysed by glyceraldehyde 3-phosphate dehydrogenase (phosphorylating): BSK21_07610, BSK21_07615.
Step 3: 3-Phospho-D-glyceroyl phosphate <=> 3-Phospho-D-glycerate. ATP + 3-Phospho-D-glycerate <=> ADP + 3-Phospho-D-glyceroyl phosphate (R01512, EC 2.7.2.3). Catalysed by phosphoglycerate kinase: BSK21_07630.
Step 4: 3-Phospho-D-glycerate <=> 2-Phospho-D-glycerate. 2-Phospho-D-glycerate <=> 3-Phospho-D-glycerate (R01518, EC 5.4.2.12). Catalysed by 2,3-bisphosphoglycerate-independent phosphoglycerate mutase: BSK21_13055.
Step 5: 2-Phospho-D-glycerate <=> Phosphoenolpyruvate. 2-Phospho-D-glycerate <=> Phosphoenolpyruvate + H2O (R00658, EC 4.2.1.11). Catalysed by enolase 1/2/3: BSK21_06160.
Step 6: Phosphoenolpyruvate => Pyruvate. ATP + Pyruvate <=> ADP + Phosphoenolpyruvate (R00200, EC 2.7.1.40). Catalysed by pyruvate kinase: BSK21_02055.

Pentose phosphate pathway, non-oxidative phase, fructose-6P => ribose-5P (module M00007, complete in this genome):
Step 1: D-Fructose 6-phosphate + D-Glyceraldehyde 3-phosphate <=> D-Erythrose 4-phosphate + D-Xylulose 5-phosphate (R01067, EC 2.2.1.1). Catalysed by transketolase: BSK21_07600, BSK21_15615.
Step 2: D-Erythrose 4-phosphate + D-Fructose 6-phosphate <=> Sedoheptulose 7-phosphate + D-Glyceraldehyde 3-phosphate. Sedoheptulose 7-phosphate + D-Glyceraldehyde 3-phosphate <=> D-Erythrose 4-phosphate + D-Fructose 6-phosphate (R08575, EC 2.2.1.2). Catalysed by transaldolase: BSK21_08810, BSK21_15620.
Step 3: Sedoheptulose 7-phosphate + D-Glyceraldehyde 3-phosphate <=> D-Ribose 5-phosphate + D-Xylulose 5-phosphate (R01641, EC 2.2.1.1). Catalysed by transketolase: BSK21_07600, BSK21_15615.
Step 4: D-Xylulose 5-phosphate <=> D-Ribulose 5-phosphate. D-Ribulose 5-phosphate <=> D-Xylulose 5-phosphate (R01529, EC 5.1.3.1). Catalysed by ribulose-phosphate 3-epimerase: BSK21_03005.
Step 5: D-Ribulose 5-phosphate <=> D-Ribose 5-phosphate. D-Ribose 5-phosphate <=> D-Ribulose 5-phosphate (R01056, EC 5.3.1.6). Catalysed by ribose 5-phosphate isomerase A: BSK21_02775; ribose 5-phosphate isomerase B: BSK21_07455.

Serine biosynthesis, glycerate-3P => serine (module M00020, complete in this genome):
Step 1: 3-Phospho-D-glycerate <=> 3-Phosphonooxypyruvate. 3-Phospho-D-glycerate + NAD+ <=> 3-Phosphonooxypyruvate + NADH + H+ (R01513, EC 1.1.1.95). Catalysed by D-3-phosphoglycerate dehydrogenase / 2-oxoglutarate reductase: BSK21_05705, BSK21_13140.
Step 2: 3-Phosphonooxypyruvate <=> O-Phospho-L-serine. O-Phospho-L-serine + 2-Oxoglutarate <=> 3-Phosphonooxypyruvate + L-Glutamate (R04173, EC 2.6.1.52). Catalysed by phosphoserine aminotransferase: BSK21_13135.
Step 3: O-Phospho-L-serine => L-Serine. O-Phospho-L-serine + H2O <=> L-Serine + Orthophosphate (R00582, EC 3.1.3.3). Catalysed by phosphoserine phosphatase: BSK21_13130.

Citrate cycle, first carbon oxidation, oxaloacetate => 2-oxoglutarate (module M00010, complete in this genome):
Step 1: Oxaloacetate + Acetyl-CoA => Citrate. Citrate + CoA <=> Acetyl-CoA + H2O + Oxaloacetate (R00351, EC 2.3.3.1). Catalysed by citrate synthase: BSK21_07505.
Step 2: Citrate => Isocitrate. Citrate <=> cis-Aconitate + H2O (R01325, EC 4.2.1.3). Catalysed by aconitate hydratase 2 / 2-methylisocitrate dehydratase: BSK21_05995. Then: Isocitrate <=> cis-Aconitate + H2O (R01900, EC 4.2.1.3). Catalysed by aconitate hydratase 2 / 2-methylisocitrate dehydratase: BSK21_05995. Alternatively: Citrate <=> Isocitrate (R01324, EC 4.2.1.3). Catalysed by aconitate hydratase 2 / 2-methylisocitrate dehydratase: BSK21_05995.
Step 3: Isocitrate => 2-Oxoglutarate. Isocitrate + NADP+ <=> Oxalosuccinate + NADPH + H+ (R01899, EC 1.1.1.42). Catalysed by isocitrate dehydrogenase: BSK21_03165, BSK21_06095. Then: Oxalosuccinate <=> 2-Oxoglutarate + CO2 (R00268, EC 1.1.1.42). Catalysed by isocitrate dehydrogenase: BSK21_03165, BSK21_06095. Alternatively: Isocitrate + NADP+ <=> 2-Oxoglutarate + CO2 + NADPH + H+ (R00267, EC 1.1.1.42). Catalysed by isocitrate dehydrogenase: BSK21_03165, BSK21_06095.

Proline biosynthesis, glutamate => proline (module M00015, complete in this genome):
Step 1: L-Glutamate => L-Glutamyl 5-phosphate. ATP + L-Glutamate <=> ADP + L-Glutamyl 5-phosphate (R00239, EC 2.7.2.11). Catalysed by glutamate 5-kinase: BSK21_06780.
Step 2: L-Glutamyl 5-phosphate => L-Glutamate 5-semialdehyde. L-Glutamate 5-semialdehyde + Orthophosphate + NADP+ <=> L-Glutamyl 5-phosphate + NADPH + H+ (R03313, EC 1.2.1.41). Catalysed by glutamate-5-semialdehyde dehydrogenase: BSK21_06775.
Step 3: L-Glutamate 5-semialdehyde => (S)-1-Pyrroline-5-carboxylate. L-Glutamate 5-semialdehyde <=> (S)-1-Pyrroline-5-carboxylate + H2O (R03314). Non-enzymatic.
Step 4: (S)-1-Pyrroline-5-carboxylate => L-Proline. L-Proline + NADP+ <=> (S)-1-Pyrroline-5-carboxylate + NADPH + H+ (R01251, EC 1.5.1.2). Catalysed by pyrroline-5-carboxylate reductase: BSK21_09045, BSK21_12140.

Arginine biosynthesis, ornithine => arginine (module M00844, complete in this genome):
Step 1: Carbamoyl phosphate + L-Ornithine => L-Citrulline. Carbamoyl phosphate + L-Ornithine <=> Orthophosphate + L-Citrulline (R01398, EC 2.1.3.3). Catalysed by ornithine carbamoyltransferase: BSK21_11975.
Step 2: L-Citrulline + L-Aspartate => N-(L-Arginino)succinate. ATP + L-Citrulline + L-Aspartate <=> AMP + Diphosphate + N-(L-Arginino)succinate (R01954, EC 6.3.4.5). Catalysed by argininosuccinate synthase: BSK21_14095.
Step 3: N-(L-Arginino)succinate => L-Arginine + Fumarate. N-(L-Arginino)succinate <=> Fumarate + L-Arginine (R01086, EC 4.3.2.1). Catalysed by argininosuccinate lyase: BSK21_01980.

Cysteine biosynthesis, serine => cysteine (module M00021, complete in this genome):
Step 1: L-Serine => O-Acetyl-L-serine. L-Serine + Acetyl-CoA <=> O-Acetyl-L-serine + CoA (R00586, EC 2.3.1.30). Catalysed by serine O-acetyltransferase: BSK21_07670.
Step 2: O-Acetyl-L-serine + Hydrogen sulfide => L-Cysteine. O-Acetyl-L-serine + Hydrogen sulfide <=> L-Cysteine + Acetate (R00897, EC 2.5.1.47). Catalysed by cysteine synthase: BSK21_07125.

Histidine biosynthesis, PRPP => histidine (module M00026, partly present):
Step 1: 5-Phospho-alpha-D-ribose 1-diphosphate => 1-(5-Phospho-D-ribosyl)-ATP. 1-(5-Phospho-D-ribosyl)-ATP + Diphosphate <=> ATP + 5-Phospho-alpha-D-ribose 1-diphosphate (R01071, EC 2.4.2.17). Catalysed by ATP phosphoribosyltransferase: BSK21_11115; ATP phosphoribosyltransferase regulatory subunit: BSK21_11120.
Step 2: 1-(5-Phospho-D-ribosyl)-ATP => Phosphoribosyl-AMP. 1-(5-Phospho-D-ribosyl)-ATP + H2O <=> Phosphoribosyl-AMP + Diphosphate (R04035, EC 3.6.1.31). Catalysed by phosphoribosyl-ATP pyrophosphohydrolase: BSK21_03855.
Step 3: Phosphoribosyl-AMP => 5-(5-Phospho-D-ribosylaminoformimino)-1-(5-phosphoribosyl)-imidazole-4-carboxamide. Phosphoribosyl-AMP + H2O <=> 5-(5-Phospho-D-ribosylaminoformimino)-1-(5-phosphoribosyl)-imidazole-4-carboxamide (R04037, EC 3.5.4.19). Catalysed by phosphoribosyl-AMP cyclohydrolase: BSK21_06905.
Step 4: 5-(5-Phospho-D-ribosylaminoformimino)-1-(5-phosphoribosyl)-imidazole-4-carboxamide <=> N-(5'-Phospho-D-1'-ribulosylformimino)-5-amino-1-(5''-phospho-D-ribosyl)-4-imidazolecarboxamide (R04640, EC 5.3.1.16). Catalysed by phosphoribosylformimino-5-aminoimidazole carboxamide ribotide isomerase: BSK21_04160.
Step 5: N-(5'-Phospho-D-1'-ribulosylformimino)-5-amino-1-(5''-phospho-D-ribosyl)-4-imidazolecarboxamide => D-erythro-1-(Imidazol-4-yl)glycerol 3-phosphate. N-(5'-Phospho-D-1'-ribulosylformimino)-5-amino-1-(5''-phospho-D-ribosyl)-4-imidazolecarboxamide + L-Glutamine <=> D-erythro-1-(Imidazol-4-yl)glycerol 3-phosphate + 1-(5'-Phosphoribosyl)-5-amino-4-imidazolecarboxamide + L-Glutamate (R04558, EC 4.3.2.10). Catalysed by imidazole glycerol-phosphate synthase subunit HisF: BSK21_03860; imidazole glycerol-phosphate synthase subunit HisH: BSK21_04170.
Step 6: D-erythro-1-(Imidazol-4-yl)glycerol 3-phosphate => 3-(Imidazol-4-yl)-2-oxopropyl phosphate. D-erythro-1-(Imidazol-4-yl)glycerol 3-phosphate <=> 3-(Imidazol-4-yl)-2-oxopropyl phosphate + H2O (R03457, EC 4.2.1.19). Catalysed by imidazoleglycerol-phosphate dehydratase: BSK21_04175.
Step 7: 3-(Imidazol-4-yl)-2-oxopropyl phosphate => L-Histidinol phosphate. L-Histidinol phosphate + 2-Oxoglutarate <=> 3-(Imidazol-4-yl)-2-oxopropyl phosphate + L-Glutamate (R03243, EC 2.6.1.9). Catalysed by histidinol-phosphate aminotransferase: BSK21_03230, BSK21_09565, BSK21_10685.
Step 8: L-Histidinol phosphate => L-Histidinol. Reaction R03013. No gene is listed for this step.
Step 9: L-Histidinol => L-Histidinal. L-Histidinol + NAD+ <=> L-Histidinal + NADH + H+ (R03012, EC 1.1.1.23). Catalysed by histidinol dehydrogenase: BSK21_11690.
Step 10: L-Histidinal => L-Histidine. L-Histidinal + H2O + NAD+ <=> L-Histidine + NADH + H+ (R01163, EC 1.1.1.23). Catalysed by histidinol dehydrogenase: BSK21_11690.

Methionine biosynthesis, aspartate => homoserine => methionine (module M00017, partly present):
Step 1: L-Aspartate => 4-Phospho-L-aspartate. Reaction R00480 (BSK21_11720), as in step 1 of module M00016.
Step 2: 4-Phospho-L-aspartate => L-Aspartate 4-semialdehyde. Reaction R02291 (BSK21_08645, BSK21_13000), as in step 2 of module M00016.
Step 3: L-Aspartate 4-semialdehyde => L-Homoserine. L-Homoserine + NAD+ <=> L-Aspartate 4-semialdehyde + NADH + H+ (R01773, EC 1.1.1.3). Catalysed by homoserine dehydrogenase: BSK21_10085. Alternatively: L-Homoserine + NADP+ <=> L-Aspartate 4-semialdehyde + NADPH + H+ (R01775, EC 1.1.1.3). Catalysed by homoserine dehydrogenase: BSK21_10085.
Step 4: L-Homoserine => O-Succinyl-L-homoserine. Succinyl-CoA + L-Homoserine <=> CoA + O-Succinyl-L-homoserine (R01777, EC 2.3.1.46). Catalysed by homoserine O-succinyltransferase/O-acetyltransferase: BSK21_06690.
Step 5: O-Succinyl-L-homoserine => L-Cystathionine. Reaction R03260. No gene is listed for this step.
Step 6: From the product of step 3: L-Homoserine => O-Phospho-L-homoserine. Reaction R01771. No gene is listed for this step.
Step 7: O-Phospho-L-homoserine => L-Cystathionine. Reaction R13363. No gene is listed for this step.
Step 8: L-Cystathionine => L-Homocysteine. L-Cystathionine + H2O <=> L-Homocysteine + Ammonia + Pyruvate (R01286, EC 4.4.1.13). Catalysed by cysteine-S-conjugate beta-lyase: BSK21_00380.
Step 9: L-Homocysteine => L-Methionine. 5-Methyltetrahydrofolate + L-Homocysteine <=> Tetrahydrofolate + L-Methionine (R00946, EC 2.1.1.13). Catalysed by 5-methyltetrahydrofolate--homocysteine methyltransferase: BSK21_06045, BSK21_06850, BSK21_07245.

Phenylalanine biosynthesis, chorismate => phenylpyruvate => phenylalanine (module M00024, partly present):
Step 1: Chorismate <=> Prephenate (R01715, EC 5.4.99.5). Catalysed by chorismate mutase: BSK21_02545.
Step 2: Prephenate => Phenylpyruvate. Prephenate <=> Phenylpyruvate + H2O + CO2 (R01373, EC 4.2.1.51). Catalysed by prephenate dehydratase: BSK21_02095.
Step 3: Phenylpyruvate => L-Phenylalanine. L-Phenylalanine + 2-Oxoglutarate <=> Phenylpyruvate + L-Glutamate (R00694, EC 2.6.1.1, 2.6.1.9). Catalysed by aspartate aminotransferase: BSK21_08260; aspartate aminotransferase: BSK21_00210; histidinol-phosphate aminotransferase: BSK21_03230, BSK21_09565, BSK21_10685.

Isoleucine biosynthesis, pyruvate => 2-oxobutanoate (module M00535, partly present):
Step 1: Pyruvate => (R)-2-Methylmalate. Reaction R07399. No gene is listed for this step.
Step 2: (R)-2-Methylmalate => 2-Methylmaleate. (R)-2-Methylmalate <=> 2-Methylmaleate + H2O (R03896, EC 4.2.1.35). Catalysed by 3-isopropylmalate/(R)-2-methylmalate dehydratase large subunit: BSK21_12900; 3-isopropylmalate/(R)-2-methylmalate dehydratase small subunit: BSK21_12905.
Step 3: 2-Methylmaleate => D-erythro-3-Methylmalate. 2-Methylmaleate + H2O <=> D-erythro-3-Methylmalate (R03898, EC 4.2.1.35). Catalysed by 3-isopropylmalate/(R)-2-methylmalate dehydratase large subunit: BSK21_12900; 3-isopropylmalate/(R)-2-methylmalate dehydratase small subunit: BSK21_12905.
Step 4: D-erythro-3-Methylmalate => 2-Oxobutanoate. 2-Oxobutanoate + CO2 + NADH + H+ <=> D-erythro-3-Methylmalate + NAD+ (R00994, EC 1.1.1.85). Catalysed by 3-isopropylmalate dehydrogenase: BSK21_12920.

Formaldehyde assimilation, ribulose monophosphate pathway (module M00345, partly present):
Step 1: D-Ribulose 5-phosphate + Formaldehyde <=> D-arabino-Hex-3-ulose 6-phosphate. Reaction R05338. No gene is listed for this step.
Step 2: D-arabino-Hex-3-ulose 6-phosphate <=> D-Fructose 6-phosphate. Reaction R05339. No gene is listed for this step.
Step 3: D-Fructose 6-phosphate <=> D-Fructose 1,6-bisphosphate. ATP + D-Fructose 6-phosphate <=> ADP + D-Fructose 1,6-bisphosphate (R00756, EC 2.7.1.11). Catalysed by 6-phosphofructokinase 2: BSK21_02620.
Step 4: D-Fructose 1,6-bisphosphate <=> D-Glyceraldehyde 3-phosphate. D-Fructose 1,6-bisphosphate <=> Glycerone phosphate + D-Glyceraldehyde 3-phosphate (R01068, EC 4.1.2.13). Catalysed by fructose-bisphosphate aldolase, class I: BSK21_07635; fructose-bisphosphate aldolase, class II: BSK21_15000.

Further reactions:
* N-Acetyl-L-citrulline => L-Citrulline. N-Acetyl-L-citrulline + H2O <=> Acetate + L-Citrulline (R09107, EC 3.5.1.16). Catalysed by acetylornithine deacetylase: BSK21_02280, BSK21_05960.
* L-Methionine => S-Adenosyl-L-methionine. Orthophosphate + Diphosphate + S-Adenosyl-L-methionine <=> ATP + L-Methionine + H2O (R00177, EC 2.5.1.6). Catalysed by S-adenosylmethionine synthetase: BSK21_12155.
* L-Arginine => L-Ornithine + Urea. L-Arginine + H2O <=> L-Ornithine + Urea (R00551, EC 3.5.3.1). Catalysed by arginase: BSK21_06285.
* O-Phospho-L-homoserine => L-Threonine. O-Phospho-L-homoserine + H2O <=> L-Threonine + Orthophosphate (R01466, EC 4.2.3.1). Catalysed by threonine synthase: BSK21_11935.
* Prephenate => 3-(4-Hydroxyphenyl)pyruvate. Prephenate + NAD+ <=> 3-(4-Hydroxyphenyl)pyruvate + CO2 + NADH + H+ (R01728, EC 1.3.1.12). Catalysed by cyclohexadieny/prephenate dehydrogenase: BSK21_10680.
* 3-(4-Hydroxyphenyl)pyruvate => L-Tyrosine. L-Tyrosine + 2-Oxoglutarate <=> 3-(4-Hydroxyphenyl)pyruvate + L-Glutamate (R00734, EC 2.6.1.1, 2.6.1.9). Catalysed by aspartate aminotransferase: BSK21_08260; aspartate aminotransferase: BSK21_00210; histidinol-phosphate aminotransferase: BSK21_03230, BSK21_09565, BSK21_10685.
* L-Arogenate => L-Tyrosine. L-Arogenate + NAD+ <=> L-Tyrosine + CO2 + NADH + H+ (R00732, EC 1.3.1.43). Catalysed by cyclohexadieny/prephenate dehydrogenase: BSK21_10680.
* L-Arogenate => L-Phenylalanine. L-Arogenate <=> L-Phenylalanine + H2O + CO2 (R00691, EC 4.2.1.51). Catalysed by prephenate dehydratase: BSK21_02095.
* D-Ribose 5-phosphate => 5-Phospho-alpha-D-ribose 1-diphosphate. ATP + D-Ribose 5-phosphate <=> AMP + 5-Phospho-alpha-D-ribose 1-diphosphate (R01049, EC 2.7.6.1). Catalysed by ribose-phosphate pyrophosphokinase: BSK21_10605.
* N6-(L-1,3-Dicarboxypropyl)-L-lysine => L-Lysine. N6-(L-1,3-Dicarboxypropyl)-L-lysine + NAD+ + H2O <=> L-Lysine + 2-Oxoglutarate + NADH + H+ (R00715, EC 1.5.1.7). Catalysed by saccharopine dehydrogenase (NAD+, L-lysine forming): BSK21_12700.
* Pyruvate => Oxaloacetate. ATP + Pyruvate + HCO3- <=> ADP + Orthophosphate + Oxaloacetate (R00344, EC 6.4.1.1). Catalysed by pyruvate carboxylase: BSK21_04190.
* 3-Methyl-2-oxobutanoic acid => alpha-Isopropylmalate. alpha-Isopropylmalate + CoA <=> Acetyl-CoA + 3-Methyl-2-oxobutanoic acid + H2O (R01213, EC 2.3.3.13). Catalysed by 2-isopropylmalate synthase: BSK21_02305, BSK21_06185.
* alpha-Isopropylmalate => (2R,3S)-3-Isopropylmalate. (2R,3S)-3-Isopropylmalate <=> alpha-Isopropylmalate (R10170, EC 4.2.1.33). Catalysed by 3-isopropylmalate/(R)-2-methylmalate dehydratase large subunit: BSK21_12900; 3-isopropylmalate/(R)-2-methylmalate dehydratase small subunit: BSK21_12905.
* (2R,3S)-3-Isopropylmalate => 4-Methyl-2-oxopentanoate. (2R,3S)-3-Isopropylmalate + NAD+ <=> 4-Methyl-2-oxopentanoate + CO2 + NADH + H+ (R10052, EC 1.1.1.85). Catalysed by 3-isopropylmalate dehydrogenase: BSK21_12920.
* L-Aspartate <=> Oxaloacetate. L-Aspartate + 2-Oxoglutarate <=> Oxaloacetate + L-Glutamate (R00355, EC 2.6.1.1). Catalysed by aspartate aminotransferase: BSK21_08260; aspartate aminotransferase: BSK21_00210.
* L-Glutamate => L-Glutamine. ATP + L-Glutamate + Ammonia <=> ADP + Orthophosphate + L-Glutamine (R00253, EC 6.3.1.2). Catalysed by glutamine synthetase: BSK21_02685, BSK21_02695, BSK21_06030, BSK21_07845, BSK21_14515.
* L-Glutamine => L-Glutamate. 2 L-Glutamate + NADP+ <=> L-Glutamine + 2-Oxoglutarate + NADPH + H+ (R00114, EC 1.4.1.13). Catalysed by glutamate synthase (NADPH) large chain: BSK21_13815; glutamate synthase (NADPH) small chain: BSK21_13825.
* L-Threonine <=> Glycine. L-Threonine <=> Glycine + Acetaldehyde (R00751, EC 4.1.2.48). Catalysed by threonine aldolase: BSK21_10600.
* Glycine <=> L-Serine. 5,10-Methylenetetrahydrofolate + Glycine + H2O <=> Tetrahydrofolate + L-Serine (R00945, EC 2.1.2.1). Catalysed by glycine hydroxymethyltransferase: glyA (BSK21_03985).
* L-Serine => Pyruvate. L-Serine <=> Pyruvate + Ammonia (R00220, EC 4.3.1.17). Catalysed by L-serine dehydratase: BSK21_02765.
* L-Ornithine => L-Proline. L-Ornithine <=> L-Proline + Ammonia (R00671, EC 4.3.1.12). Catalysed by ornithine cyclodeaminase: BSK21_06280.
* (S)-1-Pyrroline-5-carboxylate => L-Proline. L-Proline + NAD+ <=> (S)-1-Pyrroline-5-carboxylate + NADH + H+ (R01248, EC 1.5.1.2). Catalysed by pyrroline-5-carboxylate reductase: BSK21_09045, BSK21_12140.
* O-Phospho-L-serine => L-Cysteine. O-Phospho-L-serine + Hydrogen sulfide <=> L-Cysteine + Orthophosphate (R07274, EC 2.5.1.47). Catalysed by cysteine synthase: BSK21_07125.
* L-Histidinol => L-Histidine. L-Histidinol + 2 NAD+ + H2O <=> L-Histidine + 2 NADH + 2 H+ (R01158, EC 1.1.1.23). Catalysed by histidinol dehydrogenase: BSK21_11690.
* L-Leucine <=> 4-Methyl-2-oxopentanoate. L-Leucine + 2-Oxoglutarate <=> 4-Methyl-2-oxopentanoate + L-Glutamate (R01090, EC 2.6.1.42). Catalysed by branched-chain amino acid aminotransferase: BSK21_13675, BSK21_14110.

Modules complete in this genome:
* Valine/isoleucine biosynthesis, pyruvate => valine / 2-oxobutanoate => isoleucine (M00019)
* Serine biosynthesis, glycerate-3P => serine (M00020)
* Cysteine biosynthesis, serine => cysteine (M00021)
* Shikimate pathway, phosphoenolpyruvate + erythrose-4P => chorismate (M00022)
* Tryptophan biosynthesis, chorismate => tryptophan (M00023)
* Ornithine biosynthesis, glutamate => ornithine (M00028)
* Citrate cycle, first carbon oxidation, oxaloacetate => 2-oxoglutarate (M00010)
* Glycolysis, core module involving three-carbon compounds (M00002)
* PRPP biosynthesis, ribose-5P => PRPP (M00005)
* Pentose phosphate pathway, non-oxidative phase, fructose-6P => ribose-5P (M00007)
* Proline biosynthesis, glutamate => proline (M00015)
* Lysine biosynthesis, succinyl-DAP pathway, aspartate => lysine (M00016)
* Leucine biosynthesis, 2-oxoisovalerate => 2-oxoisocaproate (M00432)
* Arginine biosynthesis, ornithine => arginine (M00844)
